# Sulfur cycle - Chryseobacterium gambrini
KEGG pathway cgam01320
Organism: Chryseobacterium gambrini (Prokaryotes > Bacteria > Bacteroidota > Chryseobacterium)
Derived from the reference map by orthology, which does not show that the pathway is active here.
Only part of this genome's gene assignments is listed here.
Class: Pathway map

## Reactions
- Sulfate => Adenylyl sulfate. ATP + Sulfate <=> Diphosphate + Adenylyl sulfate (R00529, EC 2.7.7.4). Catalysed by sulfate adenylyltransferase subunit 2: cysD (PFY09_20380).
